One subsystem of Path2Models BMID000000142453, a genome-scale metabolic model of Alteromonas macleodii (strain Black Sea 11): 12 reactions and 15 genes.
The model assigns no subsystems; reactions are grouped by the KEGG pathway of their KEGG reaction, so a group may be only a fragment of its pathway. Arrows are two-way because the pipeline did not curate directions.

1. O3-acetyl-L-serine:hydrogen-sulfide 2-amino-2-carboxyethyltransferase, EC 2.5.1.47, 2.5.1.49, 2.5.1.65, 4.2.99.8
   acetate + L-cysteine zwitterion <=> O-acetyl-L-serine zwitterion + hydrogen sulfide  (intracellular)
   Genes: AMBLS11_05470 or AMBLS11_10105

2. acetyl-CoA:L-serine O-acetyltransferase, EC 2.3.1.30
   CoA + O-acetyl-L-serine zwitterion <=> acetyl-CoA(4-) + L-serine  (intracellular)
   Genes: AMBLS11_00765 or AMBLS11_12940 or AMBLS11_13105

3. hydrogen-sulfide:NADP+ oxidoreductase, EC 1.8.1.2, 1.8.2.2
   3 H2O + 3 NADP(+) + hydrogen sulfide <=> 3 H(+) + 3 NADPH + HSO(3)(-)  (intracellular)
   Genes: AMBLS11_15570 or AMBLS11_15575 or AMBLS11_16905

4. adenosine 3',5'-bisphosphate,sulfite:oxidized-thioredoxin oxidoreductase (3'-phosphoadenosine-5'-phosphosulfate -forming), EC 1.8.4.8
   H(+) + thioredoxin disulfide + adenosine 3',5'-bisphosphate + HSO(3)(-) <=> thioredoxin + 3'-phosphoadenosine-5'-phosphosulfate  (intracellular)
   Genes: AMBLS11_15565

5. ATP:adenylylsulfate 3'-phosphotransferase, EC 2.7.1.25
   H(+) + 3'-phosphoadenosine-5'-phosphosulfate + ADP <=> adenosine 5'-phosphosulfate + ATP  (intracellular)
   Genes: AMBLS11_05795 or AMBLS11_05790 or AMBLS11_18315

6. ATP:sulfate adenylyltransferase, EC 2.7.7.4
   H(+) + ATP + sulfate <=> diphosphate(3-) + adenosine 5'-phosphosulfate  (intracellular)
   Genes: AMBLS11_05785 or AMBLS11_05800

7. 3'-Phospho-5'-adenylyl sulfate 3'-phosphohydrolase, EC 3.1.3.7
   H2O + 3'-phosphoadenosine-5'-phosphosulfate <=> adenosine 5'-phosphosulfate + phosphate  (intracellular)
   Genes: AMBLS11_05790 or AMBLS11_18315 or AMBLS11_05795

8. ADP:sulfate adenylyltransferase, EC 2.7.7.5
   H(+) + sulfate + ADP <=> adenosine 5'-phosphosulfate + phosphate  (intracellular)
   Genes: AMBLS11_05785 or AMBLS11_05800

9. Adenylylsulfate sulfohydrolase, EC 3.6.2.1
   H2O + adenosine 5'-phosphosulfate <=> 2 H(+) + AMP + sulfate  (intracellular)
   Genes: AMBLS11_05785 or AMBLS11_05800

10. Hydrogen-sulfide:ferredoxin oxidoreductase, EC 1.8.7.1
   8 H(+) + 3 reduced ferredoxin + HSO(3)(-) <=> 3 oxidized ferredoxin + 3 H2O + hydrogen sulfide  (intracellular)
   Genes: AMBLS11_15570 or AMBLS11_15575 or AMBLS11_16905

11. hydrogen-sulfide:acceptor oxidoreductase, EC 1.8.99.1
   3 H2O + hydrogen sulfide + an oxidized electron acceptor <=> 6 H(+) + AH2 + HSO(3)(-)  (intracellular)
   Genes: AMBLS11_15570 or AMBLS11_15575 or AMBLS11_16905

12. Succinyl-CoA:L-homoserine O-succinyltransferase, EC 2.3.1.46
   CoA + O-succinyl-L-homoserinate(1-) <=> L-homoserine zwitterion + succinyl-CoA(5-)  (intracellular)
   Genes: AMBLS11_05095

Genes: AMBLS11_05785, AMBLS11_05800, AMBLS11_05795, AMBLS11_05790, AMBLS11_18315, AMBLS11_05470, AMBLS11_10105, AMBLS11_00765, AMBLS11_12940, AMBLS11_13105, AMBLS11_05095, AMBLS11_15565, AMBLS11_15570, AMBLS11_15575, AMBLS11_16905

Subsystem: Sulfur metabolism